Folate Biosynthesis | Folate Biosynthesis (Phoenix Copy) | pyrimidine conversions in an organism or community that the file does not name
Subsystem of iLca334_548 (Fxe/biomodels), a genome-scale metabolic model of an organism or community that the file does not name. It holds 3 reactions and 2 genes.

1. ATP:thymidine 5'-phosphotransferase (rxn01143), EC 2.7.1.21
   ATP + Thymidine ⇌ ADP + dTMP  (cytoplasm)
   Genes: peg1110

2. ATP:deoxyuridine 5'-phosphotransferase (rxn01518), EC 2.7.1.21
   ATP + Deoxyuridine ⇌ ADP + dUMP  (cytoplasm)
   Genes: peg1110

3. 5,10-Methylenetetrahydrofolate:dUMP C-methyltransferase (rxn01520), EC 2.1.1.45
   5-10-Methylenetetrahydrofolate + dUMP → dTMP + Dihydrofolate  (cytoplasm)
   Genes: peg1344